iJN1463_irrev (pnnl/ChatGEM): Sulfur metabolism
Organism: Pseudomonas putida KT2440
7 reactions and 8 genes.
The model file names no subsystems; reactions are grouped by the subsystem or pathway that their identifiers have in BiGG, VMH, KEGG or MetaCyc, so a group may be only a fragment of its pathway.

- Adenosine 5'-phosphosulfate + Reduced thioredoxin -> AMP + 2 H+ + Sulfite + Oxidized thioredoxin in the cytosol. Adenosine 5'-phosphosulfate reductase; (EC 1.8.4.10), encoded by (cysH and trx) or (cysH and trxC) or (cysH and trxA). KEGG R07176; MetaNetX MNXR95901.
- Adenosine 5'-phosphosulfate + Glutaredoxin (reduced) -> AMP + Glutaredoxin (oxidized) + 2 H+ + Sulfite in the cytosol. Adenosine 5  phosphosulfate reductase, encoded by (cysH and grxC) or (cysH and grx).
- Reduced FMN + O2 + Pentanesulfonate -> FMN + H2O + H+ + Pentanal + Sulfite in the cytosol. FMNH2 dependent monooxygenase  pentanesulfonate, encoded by ssuD. MetaNetX MNXR99493.
- Dimethyl sulfone + 2 Reduced FMN + 2 O2 -> Formaldehyde + 2 FMN + 2 H2O + H+ + Methanesulfonate in the cytosol. FMNH2 dependent dimethylsulfone monooxygenase, encoded by PP_2765.
- 4 H+ + Methanesulfonate + 3 Nicotinamide adenine dinucleotide phosphate - reduced -> Methanethiol + 3 H2O + 3 Nicotinamide adenine dinucleotide phosphate in the cytosol. Metanesulfonate reductase  NADPH2 (rev) (EC 1.8.2.2), no gene assigned.
- Reduced FMN + O2 + Taurine -> Aminoacetaldehyde + FMN + H2O + H+ + Sulfite in the cytosol. FMNH2 dependent monooxygenase, encoded by ssuD. MetaNetX MNXR99498.
- Aminoacetaldehyde + H2O + Nicotinamide adenine dinucleotide -> Glycine + 2 H+ + Nicotinamide adenine dinucleotide - reduced in the cytosol. Aminoacetaldehyde oxidation, no gene assigned. MetaNetX MNXR95752.

Genes: cysH, trx, trxC, trxA, grxC, grx, ssuD, PP_2765